One subsystem of AGORA2 Staphylococcus epidermidis SK135, a genome-scale metabolic model of Staphylococcus epidermidis SK135, version 2.01: 3 reactions and 1 gene.

reaction | equation | compartment | EC | gene rule | PMID
salicylate,NADH:oxygen oxidoreductase | 4-Hydroxymethylsalicylate + 2 H+ + NADH + O2 → 4-Hydroxymethylcatechol + CO2 + H2O + NAD+ | cytosol | 1.14.13.1 | HMPREF0797_RS07800 | -
salicylate,NADH:oxygen oxidoreductase | 2 H+ + m-Cresotic acid + NADH + O2 → 4-Methylcatechol + CO2 + H2O + NAD+ | cytosol | 1.14.13.1 | HMPREF0797_RS07800 | -
salicylate,NADH:oxygen oxidoreductase | 3-Methylsalicylate + 2 H+ + NADH + O2 → 3-Methylcatechol + CO2 + H2O + NAD+ | cytosol | 1.14.13.1 | HMPREF0797_RS07800 | -

Subsystem: Naphthalene degradation